Path2Models BMID000000141802: Phosphonate and phosphinate metabolism
Organism: Yersinia pestis KIM10+
5 reactions and 8 genes.
The model assigns no subsystems; reactions are grouped by the KEGG pathway of their KEGG reaction, so a group may be only a fragment of its pathway. Arrows are two-way because the pipeline did not curate directions.

- H2O + hydrogen phosphonatoacetate(2-) ⇌ H(+) + acetate + phosphate in the intracellular. Phosphonoacetate phosphonohydrolase (EC 3.11.1.2), encoded by y1563.
- H(+) + methylphosphonate + ATP ⇌ alpha-D-ribose 1-methylphosphonate 5-triphosphate + adenine in the intracellular. RXN0-6732.c (EC 2.7.8.37), encoded by y0723 or y0727 or y0728 or y0729.
- 2 H(+) + diphosphate(3-) + alpha-D-ribose 1-methylphosphonate 5-phosphate ⇌ alpha-D-ribose 1-methylphosphonate 5-triphosphate + H2O in the intracellular. RXN0-6733.c (EC 3.6.1.63), encoded by y0722.
- alpha-D-ribose 1-methylphosphonate 5-phosphate ⇌ kegg_C20440 + methane in the intracellular. alpha-D-Ribose 1-methylphosphonate 5-phosphate <=> alpha-D-Ribose-1,2-cyclic-phosphate-5-phosphate + Methane (EC 4.7.1.1), encoded by y0726.
- kegg_C20440 + H2O ⇌ alpha-D-ribose 1,5-bisphosphate in the intracellular. alpha-D-Ribose-1,2-cyclic-phosphate-5-phosphate + H2O <=> D-Ribose 1,5-bisphosphate (EC 3.1.4.55), encoded by y0720.

Genes: y1563, y0723, y0727, y0728, y0729, y0722, y0726, y0720